Bacillota_E_sp_3 (MetabioinfomicsLab/Sanguineti_2025_code): map00930
Organism: an organism or community that the file does not name
3 reactions and 1 gene.

reaction | equation | compartment | EC | gene rule | PMID
rxn01452_c0: (S)-3-Hydroxybutanoyl-CoA:NADP+ oxidoreductase | H+ + NADPH + Acetoacetyl-CoA => NADP + (S)-3-Hydroxybutyryl-CoA | cytosol | 1.1.1.157 | mca_mca_bin_173119_contig_40410_2449_3222 | -
rxn03861_c0: (S)-3-Hydroxybutanoyl-CoA:NADP+ oxidoreductase | 2 H+ + NADPH + Acetoacetyl-CoA => NADP + 3-Hydroxybutanoyl-CoA | cytosol | 1.1.1.157 | mca_mca_bin_173119_contig_40410_2449_3222 | -
rxn04750_c0: (S)-3-hydroxyacyl-CoA:NAD+ oxidoreductase | H+ + NADH + 3-Oxoadipyl-CoA => NAD + (3S)-3-Hydroxyadipyl-CoA | cytosol | 1.1.1.157 | mca_mca_bin_173119_contig_40410_2449_3222 | -